GCA_000012845.1 (dienerlab/2026_strain_course): L-valine biosynthesis
Organism: an organism or community that the file does not name
21 reactions and 5 genes.

1. L-Leucine:2-oxoglutarate aminotransferase, EC 2.6.1.42
   2-Oxoglutarate + L-Leucine <=> L-Glutamate + 4MOP  (cytosol)
   Genes: CP000140_1_1811

2. L-Valine:2-oxoglutarate aminotransferase, EC 2.6.1.42
   2-Oxoglutarate + L-Valine <=> L-Glutamate + 3-Methyl-2-oxobutanoate  (cytosol)
   Genes: CP000140_1_1811

3. L-Isoleucine:2-oxoglutarate aminotransferase, EC 2.6.1.42
   2-Oxoglutarate + L-Isoleucine <=> L-Glutamate + 3MOP  (cytosol)
   Genes: CP000140_1_1811

4. (R)-2,3-Dihydroxy-3-methylbutanoate:NADP+ oxidoreductase (isomerizing), EC 1.1.1.86
   NADP + (2R)-2,3-dihydroxy-3-methylbutanoate <=> H+ + NADPH + (2S)-2-hydroxy-2-methyl-3-oxobutanoate  (cytosol)

5. (S)-2-Acetolactate pyruvate-lyase (carboxylating), EC 2.2.1.6
   TPP + (2S)-2-hydroxy-2-methyl-3-oxobutanoate <=> Pyruvate + 2-Hydroxyethyl-ThPP  (cytosol)
   Genes: CP000140_1_1002 or CP000140_1_2102

6. pyruvate:pyruvate acetaldehydetransferase (decarboxylating), EC 2.2.1.6
   2 Pyruvate + H+ => CO2 + ALCTT  (cytosol)
   Genes: CP000140_1_1002 or CP000140_1_2102

7. 2-Acetolactate pyruvate-lyase (carboxylating), EC 2.2.1.6
   ALCTT + TPP <=> Pyruvate + 2-Hydroxyethyl-ThPP  (cytosol)
   Genes: CP000140_1_1002 or CP000140_1_2102

8. pyruvate:thiamin diphosphate acetaldehydetransferase (decarboxylating), EC 2.2.1.6
   Pyruvate + H+ + TPP => CO2 + 2-Hydroxyethyl-ThPP  (cytosol)
   Genes: CP000140_1_1002 or CP000140_1_2102

9. (S)-2-Aceto-2-hydroxybutanoate pyruvate-lyase (carboxylating), EC 2.2.1.6
   2-Hydroxyethyl-ThPP + 2-Oxobutyrate <=> TPP + 2-Aceto-2-hydroxybutanoate  (cytosol)
   Genes: CP000140_1_1002 or CP000140_1_2102

10. (S)-2-Aceto-2-hydroxybutanoate:NADP+ oxidoreductase (isomerizing), EC 1.1.1.86
   2-Aceto-2-hydroxybutanoate <=> (R)-3-Hydroxy-3-methyl-2-oxopentanoate  (cytosol)

11. (R)-2,3-Dihydroxy-3-methylpentanoate:NADP+ oxidoreductase (isomerizing), EC 1.1.1.86
   NADP + 2,3-Dihydroxy-3-methylvalerate <=> H+ + NADPH + (R)-3-Hydroxy-3-methyl-2-oxopentanoate  (cytosol)

12. ketol-acid reductoisomerase (2-Acetolactate), EC 1.1.1.86
   H+ + NADPH + 2-Aceto-2-hydroxybutanoate <=> NADP + 2,3-Dihydroxy-3-methylvalerate  (cytosol)

13. (R)-2,3-Dihydroxy-3-methylpentanoate hydro-lyase, EC 4.2.1.9
   2,3-Dihydroxy-3-methylvalerate => H2O + 3MOP  (cytosol)
   Genes: CP000140_1_174 or CP000140_1_2103

14. dihydroxy-acid dehydratase (2,3-dihydroxy-3-methylpentanoate), EC 4.2.1.9
   2,3-Dihydroxy-3-methylvalerate => H2O + (R)-2-Oxo-3-methylpentanoate  (cytosol)
   Genes: CP000140_1_174 or CP000140_1_2103

15. pyruvate:2-oxobutanoate acetaldehydetransferase (decarboxylating), EC 2.2.1.6
   Pyruvate + H+ + 2-Oxobutyrate => CO2 + 2-Aceto-2-hydroxybutanoate  (cytosol)
   Genes: CP000140_1_1002 or CP000140_1_2102

16. pyruvate:pyruvate acetaldehydetransferase (decarboxylating), EC 2.2.1.6
   2 Pyruvate + H+ => CO2 + (2S)-2-hydroxy-2-methyl-3-oxobutanoate  (cytosol)
   Genes: CP000140_1_1002 or CP000140_1_2102

17. (S)-2-Acetolactate methylmutase, EC 1.1.1.86
   (2S)-2-hydroxy-2-methyl-3-oxobutanoate <=> 2-Oxo-3-hydroxyisovalerate  (cytosol)

18. (R)-2,3-Dihydroxy-3-methylbutanoate:NADP+ oxidoreductase (isomerizing), EC 1.1.1.86
   NADP + 2,3-Dihydroxy-isovalerate <=> H+ + NADPH + 2-Oxo-3-hydroxyisovalerate  (cytosol)

19. 2,3-Dihydroxy-3-methylbutanoate:NADP+ oxidoreductase (isomerizing), EC 1.1.1.86
   ALCTT + H+ + NADPH => NADP + 2,3-Dihydroxy-isovalerate  (cytosol)

20. 2,3-Dihydroxy-3-methylbutanoate hydro-lyase, EC 4.2.1.9
   2,3-Dihydroxy-isovalerate => H2O + 3-Methyl-2-oxobutanoate  (cytosol)
   Genes: CP000140_1_174 or CP000140_1_2103

21. (R)-2,3-Dihydroxy-3-methylbutanoate hydro-lyase, EC 4.2.1.9
   (2R)-2,3-dihydroxy-3-methylbutanoate => H2O + 3-Methyl-2-oxobutanoate  (cytosol)
   Genes: CP000140_1_174 or CP000140_1_2103

Genes: CP000140_1_1002, CP000140_1_2102, CP000140_1_1811, CP000140_1_174, CP000140_1_2103